# Microbial metabolism in diverse environments - Burkholderia latens (part 2 of 3)
KEGG pathway blat01120
Organism: Burkholderia latens (Prokaryotes > Bacteria > Betaproteobacteria > Burkholderia)
Projected from a reference pathway through KEGG orthologs, so not all of it need apply to this organism.

Further reactions:
* 2-Phospho-D-glycerate <=> Phosphoenolpyruvate. 2-Phospho-D-glycerate <=> Phosphoenolpyruvate + H2O (R00658, EC 4.2.1.11). Catalysed by enolase 1/2/3: eno (WK25_10200).
* p-Tolualdehyde <=> Toluate. p-Tolualdehyde + NADP+ + H2O <=> Toluate + NADPH + H+ (R05289, EC 1.2.1.28). Catalysed by benzaldehyde dehydrogenase (NAD): WK25_12530.
* 2-Methylbenzaldehyde <=> o-Toluate. 2-Methylbenzaldehyde + NADP+ + H2O <=> o-Toluate + NADPH + H+ (R05663, EC 1.2.1.28). Catalysed by benzaldehyde dehydrogenase (NAD): WK25_12530.
* 3-Methylbenzaldehyde <=> m-Methylbenzoate. 3-Methylbenzaldehyde + NADP+ + H2O <=> m-Methylbenzoate + NADPH + H+ (R05664, EC 1.2.1.28). Catalysed by benzaldehyde dehydrogenase (NAD): WK25_12530.
* Acetate <=> Acetyl-CoA. ATP + Acetate + CoA <=> AMP + Diphosphate + Acetyl-CoA (R00235, EC 6.2.1.1). Catalysed by acetyl-CoA synthetase: WK25_06590, WK25_10660, WK25_17835, WK25_18560, WK25_27095.
* 10-Formyltetrahydrofolate <=> 5,10-Methenyltetrahydrofolate. 5,10-Methenyltetrahydrofolate + H2O <=> 10-Formyltetrahydrofolate + H+ (R01655, EC 3.5.4.9). Catalysed by methylenetetrahydrofolate dehydrogenase (NADP+) / methenyltetrahydrofolate cyclohydrolase: WK25_10370.
* 5,10-Methenyltetrahydrofolate <=> 5,10-Methylenetetrahydrofolate. 5,10-Methylenetetrahydrofolate + NADP+ <=> 5,10-Methenyltetrahydrofolate + NADPH (R01220, EC 1.5.1.5). Catalysed by methylenetetrahydrofolate dehydrogenase (NADP+) / methenyltetrahydrofolate cyclohydrolase: WK25_10370.
* 5,10-Methylenetetrahydrofolate <=> 5-Methyltetrahydrofolate. 5-Methyltetrahydrofolate + NAD+ <=> 5,10-Methylenetetrahydrofolate + NADH + H+ (R07168, EC 1.5.1.54). Catalysed by methylenetetrahydrofolate reductase (NADH): WK25_01360.
* Nicotinate <=> 6-Hydroxynicotinate. Nicotinate + H2O + 2 Ferricytochrome <=> 6-Hydroxynicotinate + 2 Ferrocytochrome + 2 H+ (R09473, EC 1.17.2.1). Catalysed by nicotinate dehydrogenase subunit A: WK25_19440; nicotinate dehydrogenase subunit B: WK25_19435.
* (2R)-3-Sulfolactate <=> 3-Sulfopyruvate. (2R)-3-Sulfolactate + NAD+ <=> 3-Sulfopyruvate + NADH + H+ (R07136, EC 1.1.1.37). Catalysed by malate dehydrogenase: WK25_22255.
* D-Galactonate <=> 2-Dehydro-3-deoxy-D-galactonate. D-Galactonate <=> 2-Dehydro-3-deoxy-D-galactonate + H2O (R03033, EC 4.2.1.6). Catalysed by galactonate dehydratase: WK25_12950.
* L-Aspartate <=> 4-Phospho-L-aspartate. ATP + L-Aspartate <=> ADP + 4-Phospho-L-aspartate (R00480, EC 2.7.2.4). Catalysed by aspartate kinase: WK25_10020.
* 4-Phospho-L-aspartate <=> L-Aspartate 4-semialdehyde. L-Aspartate 4-semialdehyde + Orthophosphate + NADP+ <=> 4-Phospho-L-aspartate + NADPH + H+ (R02291, EC 1.2.1.11). Catalysed by aspartate-semialdehyde dehydrogenase: WK25_22350.
* 2-Dehydro-3-deoxy-D-gluconate <=> 2-Dehydro-3-deoxy-6-phospho-D-gluconate. ATP + 2-Dehydro-3-deoxy-D-gluconate <=> ADP + 2-Dehydro-3-deoxy-6-phospho-D-gluconate (R01541, EC 2.7.1.45). Catalysed by 2-dehydro-3-deoxygluconokinase: WK25_08445, WK25_08625.
* 3-Oxopropanoate <=> Acetyl-CoA. 3-Oxopropanoate + CoA + NAD+ <=> Acetyl-CoA + CO2 + NADH + H+ (R00705, EC 1.2.1.18, 1.2.1.27). Catalysed by malonate-semialdehyde dehydrogenase (acetylating) / methylmalonate-semialdehyde dehydrogenase: WK25_06985, WK25_22840, WK25_23985, WK25_27090.
* 3-Oxopropanoate <=> Acetyl-CoA. 3-Oxopropanoate + CoA + NADP+ <=> Acetyl-CoA + CO2 + NADPH + H+ (R00706, EC 1.2.1.18). Catalysed by malonate-semialdehyde dehydrogenase (acetylating) / methylmalonate-semialdehyde dehydrogenase: WK25_06985, WK25_22840, WK25_23985, WK25_27090.
* D-Fructose 6-phosphate <=> D-Fructose 1,6-bisphosphate. ATP + D-Fructose 6-phosphate <=> ADP + D-Fructose 1,6-bisphosphate (R00756, EC 2.7.1.11). Catalysed by 6-phosphofructokinase 2: WK25_24465.
* (S)-Malate <=> Pyruvate + CO2. (S)-Malate + NADP+ <=> Pyruvate + CO2 + NADPH + H+ (R00216, EC 1.1.1.40). Catalysed by malate dehydrogenase (oxaloacetate-decarboxylating)(NADP+): WK25_01150, WK25_03045, WK25_27465.
* Benzaldehyde <=> Benzoate. Benzaldehyde + NAD+ + H2O <=> Benzoate + NADH + H+ (R01419, EC 1.2.1.28). Catalysed by benzaldehyde dehydrogenase (NAD): WK25_12530.
* Nitrite <=> Ammonia. Ammonia + 3 NAD+ + 2 H2O <=> Nitrite + 3 NADH + 3 H+ (R00787, EC 1.7.1.15). Catalysed by nitrite reductase (NADH) large subunit: WK25_25035; nitrite reductase (NADH) small subunit: WK25_25030.
* Thiosulfate <=> Tetrathionate. 2 Thiosulfate + Decylubiquinone <=> Tetrathionate + Decylubiquinol (R07177, EC 1.8.5.2). Catalysed by thiosulfate dehydrogenase (quinone) large subunit: WK25_17585.
* Acetaldehyde <=> Acetate. Acetaldehyde + NAD+ + H2O <=> Acetate + NADH + H+ (R00710, EC 1.2.1.3). Catalysed by aldehyde dehydrogenase (NAD+): WK25_08550, WK25_11715, WK25_18125, WK25_19265, WK25_22595.
* Acetaldehyde <=> Acetate. Acetaldehyde + NADP+ + H2O <=> Acetate + NADPH + H+ (R00711, EC 1.2.1.-). Catalysed by aldehyde dehydrogenase: WK25_02030.
* Glycolate <=> Glyoxylate. Glycolate + NADP+ <=> Glyoxylate + NADPH + H+ (R00465, EC 1.1.1.79). Catalysed by glyoxylate/hydroxypyruvate/2-ketogluconate reductase: WK25_05235, WK25_08435; glyoxylate/hydroxypyruvate reductase: WK25_14325, WK25_19195.
* Glycolate <=> Glyoxylate. Glycolate + Oxygen <=> Glyoxylate + Hydrogen peroxide (R00475, EC 1.1.3.15). Catalysed by glycolate dehydrogenase FAD-linked subunit: WK25_03505; glycolate dehydrogenase FAD-binding subunit: glcE (WK25_03500); glycolate dehydrogenase iron-sulfur subunit: glcF (WK25_03495).
* Glycolate <=> Glyoxylate. Glycolate + Acceptor <=> Glyoxylate + Reduced acceptor (R00476, EC 1.1.99.14). Catalysed by glycolate dehydrogenase FAD-linked subunit: WK25_03505; glycolate dehydrogenase FAD-binding subunit: glcE; glycolate dehydrogenase iron-sulfur subunit: glcF.
* Succinate + 2-Hydroxy-2,4-pentadienoate <=> 2-Hydroxy-6-oxonona-2,4-diene-1,9-dioate. 2-Hydroxy-2,4-pentadienoate + Succinate <=> 2-Hydroxy-6-oxonona-2,4-diene-1,9-dioate + H2O (R02603, EC 3.7.1.14). Catalysed by 2-hydroxy-6-oxonona-2,4-dienedioate hydrolase: WK25_27470.
* Succinate <=> Succinyl-CoA. Succinyl-CoA + Acetate <=> Acetyl-CoA + Succinate (R10343, EC 2.8.3.18). Catalysed by succinyl-CoA:acetate CoA-transferase: WK25_23180.
* Fumarate + Acetoacetate <=> 4-Fumarylacetoacetate. Acetoacetate + Fumarate <=> 4-Fumarylacetoacetate + H2O (R01364, EC 3.7.1.2). Catalysed by fumarylacetoacetase: WK25_03815; fumarylacetoacetate (FAA) hydrolase: WK25_14090.
* (S)-Malate <=> Glyoxylate. (S)-Malate + CoA <=> Acetyl-CoA + H2O + Glyoxylate (R00472, EC 2.3.3.9). Catalysed by malate synthase: WK25_09890, WK25_29520.
* Pyruvate <=> Phosphoenolpyruvate. ATP + Pyruvate <=> ADP + Phosphoenolpyruvate (R00200, EC 2.7.1.40). Catalysed by pyruvate kinase: WK25_12740.
* Phosphoenolpyruvate <=> 3-Phosphonopyruvate (R00661, EC 5.4.2.9). Catalysed by phosphoenolpyruvate phosphomutase: WK25_23150.
* 3-Phosphonopyruvate <=> Phosphonoacetaldehyde. 3-Phosphonopyruvate <=> Phosphonoacetaldehyde + CO2 (R04053, EC 4.1.1.82). Catalysed by phosphonopyruvate decarboxylase: WK25_23145.
* Phosphonoacetaldehyde <=> Phosphonoacetate. Phosphonoacetaldehyde + NAD+ + H2O <=> Phosphonoacetate + NADH + H+ (R04251, EC 1.2.1.-). Catalysed by phosphonoacetaldehyde dehydrogenase: WK25_28315.
* Phosphonoacetate <=> Acetate. Phosphonoacetate + H2O <=> Acetate + Orthophosphate (R00318, EC 3.11.1.2). Catalysed by phosphonoacetate hydrolase: WK25_28320.
* Pyruvate <=> Acetyl-CoA. Pyruvate + CoA + NAD+ <=> Acetyl-CoA + CO2 + NADH + H+ (R00209, EC 1.2.1.104). Catalysed by pyruvate dehydrogenase E1 component: aceE (WK25_10355); dihydrolipoyl dehydrogenase: WK25_06230, WK25_07455, WK25_10345; pyruvate dehydrogenase E2 component (dihydrolipoyllysine-residue acetyltransferase): WK25_08895, WK25_10350.
* Pyruvate + Succinate semialdehyde <=> 2,4-Dihydroxyhept-2-enedioate. Succinate semialdehyde + Pyruvate <=> 2,4-Dihydroxyhept-2-enedioate (R01647, EC 4.1.2.52). Catalysed by 4-hydroxy-2-oxoheptanedioate aldolase: WK25_23670.
* Succinate semialdehyde <=> Succinate. Succinate semialdehyde + NAD+ + H2O <=> Succinate + NADH + H+ (R00713, EC 1.2.1.16). Catalysed by succinate-semialdehyde dehydrogenase / glutarate-semialdehyde dehydrogenase: WK25_00415, gabD, WK25_24345.
* Succinate semialdehyde <=> Succinate. Succinate semialdehyde + NADP+ + H2O <=> Succinate + NADPH + H+ (R00714, EC 1.2.1.16, 1.2.1.79). Catalysed by succinate-semialdehyde dehydrogenase / glutarate-semialdehyde dehydrogenase: WK25_00415, gabD, WK25_24345.
* (S)-3-Hydroxybutanoyl-CoA <=> Acetoacetyl-CoA. (S)-3-Hydroxybutanoyl-CoA + NADP+ <=> Acetoacetyl-CoA + NADPH + H+ (R01976, EC 1.1.1.157). Catalysed by 3-hydroxybutyryl-CoA dehydrogenase: WK25_17160, WK25_25150.
* 4-Methylcatechol <=> 3-Methyl-cis,cis-hexadienedioate. 4-Methylcatechol + Oxygen <=> 3-Methyl-cis,cis-hexadienedioate (R05299, EC 1.13.11.1). Catalysed by catechol 1,2-dioxygenase: WK25_16360, WK25_21470.
* 3-Methyl-cis,cis-hexadienedioate <=> 3-Methylmuconolactone (R09229, EC 5.5.1.1). Catalysed by muconate cycloisomerase: WK25_16370, WK25_21475.
* Oxaloacetate <=> Phosphoenolpyruvate. GTP + Oxaloacetate <=> GDP + Phosphoenolpyruvate + CO2 (R00431, EC 4.1.1.32). Catalysed by phosphoenolpyruvate carboxykinase (GTP): WK25_24780.
* Oxaloacetate <=> Phosphoenolpyruvate. ITP + Oxaloacetate <=> IDP + Phosphoenolpyruvate + CO2 (R00726, EC 4.1.1.32). Catalysed by phosphoenolpyruvate carboxykinase (GTP): WK25_24780.
* L-Glutamate <=> L-Glutamine. 2 L-Glutamate + NADP+ <=> L-Glutamine + 2-Oxoglutarate + NADPH + H+ (R00114, EC 1.4.1.13). Catalysed by glutamate synthase (NADPH) large chain: WK25_00690; glutamate synthase (NADPH) small chain: gltD.
* L-Glutamate <=> 2-Oxoglutarate. L-Glutamate + NAD+ + H2O <=> 2-Oxoglutarate + Ammonia + NADH + H+ (R00243, EC 1.4.1.2, 1.4.1.3). Catalysed by glutamate dehydrogenase (NAD(P)+): WK25_03205; glutamate dehydrogenase: WK25_25720.
* 2-Oxoglutarate <=> Succinyl-CoA. 2-Oxoglutarate + CoA + NAD+ <=> Succinyl-CoA + CO2 + NADH + H+ (R08549, EC 1.2.1.105). Catalysed by 2-oxoglutarate dehydrogenase E1 component: sucA (WK25_07445); dihydrolipoyl dehydrogenase: WK25_06230, WK25_07455, WK25_10345; 2-oxoglutarate dehydrogenase E2 component (dihydrolipoamide succinyltransferase): WK25_07450.
* 4-Aminobutanoate <=> Succinate semialdehyde. 4-Aminobutanoate + 2-Oxoglutarate <=> Succinate semialdehyde + L-Glutamate (R01648, EC 2.6.1.19). Catalysed by 4-aminobutyrate aminotransferase: WK25_28550.
* L-Glutamate <=> L-Glutamyl-tRNA(Glu). tRNA(Glu) + L-Glutamate + ATP <=> L-Glutamyl-tRNA(Glu) + Diphosphate + AMP (R05578, EC 6.1.1.17). Catalysed by glutamyl-tRNA synthetase: WK25_09945.
* L-Glutamyl-tRNA(Glu) <=> (S)-4-Amino-5-oxopentanoate. L-Glutamyl-tRNA(Glu) + NADPH + H+ <=> (S)-4-Amino-5-oxopentanoate + tRNA(Glu) + NADP+ (R04109, EC 1.2.1.70). Catalysed by glutamyl-tRNA reductase: WK25_00215.
* (S)-4-Amino-5-oxopentanoate <=> 5-Aminolevulinate. 5-Aminolevulinate <=> (S)-4-Amino-5-oxopentanoate (R02272, EC 5.4.3.8). Catalysed by glutamate-1-semialdehyde 2,1-aminomutase: WK25_04485, WK25_29345.
* 5-Aminolevulinate <=> Porphobilinogen. 2 5-Aminolevulinate <=> Porphobilinogen + 2 H2O (R00036, EC 4.2.1.24). Catalysed by porphobilinogen synthase: WK25_00810.
* Porphobilinogen <=> Hydroxymethylbilane. 4 Porphobilinogen + H2O <=> Hydroxymethylbilane + 4 Ammonia (R00084, EC 2.5.1.61). Catalysed by hydroxymethylbilane synthase: WK25_11740.
* Hydroxymethylbilane <=> Uroporphyrinogen III. Hydroxymethylbilane <=> Uroporphyrinogen III + H2O (R03165, EC 4.2.1.75). Catalysed by uroporphyrinogen III methyltransferase / synthase: WK25_11735.
* Uroporphyrinogen III <=> Precorrin 2. 2 S-Adenosyl-L-methionine + Uroporphyrinogen III <=> 2 S-Adenosyl-L-homocysteine + Precorrin 2 (R03194, EC 2.1.1.107). Catalysed by uroporphyrin-III C-methyltransferase: WK25_08135, WK25_11990, WK25_25050; uroporphyrinogen III methyltransferase / synthase: WK25_11735.
* Isocitrate <=> Glyoxylate. Isocitrate <=> Succinate + Glyoxylate (R00479, EC 4.1.3.1). Catalysed by isocitrate/methylisocitrate lyase: WK25_09870, WK25_24790.
* 3-Phospho-D-glycerate <=> 3-Phosphonooxypyruvate. 3-Phospho-D-glycerate + NAD+ <=> 3-Phosphonooxypyruvate + NADH + H+ (R01513, EC 1.1.1.95). Catalysed by D-3-phosphoglycerate dehydrogenase / 2-oxoglutarate reductase: WK25_15340, WK25_27335.
* D-Glyceraldehyde 3-phosphate <=> 3-Phospho-D-glycerate. D-Glyceraldehyde 3-phosphate + NADP+ + H2O <=> 3-Phospho-D-glycerate + NADPH + H+ (R01058, EC 1.2.1.9). Catalysed by glyceraldehyde-3-phosphate dehydrogenase (NADP+): WK25_20585.
* Glycerone phosphate <=> Methylglyoxal. Glycerone phosphate <=> Methylglyoxal + Orthophosphate (R01016, EC 4.2.3.3). Catalysed by methylglyoxal synthase: WK25_11190.
* D-Ribose 5-phosphate <=> 5-Phospho-alpha-D-ribose 1-diphosphate. ATP + D-Ribose 5-phosphate <=> AMP + 5-Phospho-alpha-D-ribose 1-diphosphate (R01049, EC 2.7.6.1). Catalysed by ribose-phosphate pyrophosphokinase: WK25_13515.
* N6-Hydroxy-L-lysine <=> N6-Acetyl-N6-hydroxy-L-lysine. Acetyl-CoA + N6-Hydroxy-L-lysine <=> CoA + N6-Acetyl-N6-hydroxy-L-lysine (R03168, EC 2.3.1.102). Catalysed by acetyl CoA:N6-hydroxylysine acetyl transferase: WK25_08080, WK25_08100.
* D-Lysine <=> 6-Amino-2-oxohexanoate. D-Lysine + 2-Oxo acid <=> 6-Amino-2-oxohexanoate + D-Amino acid (R02851, EC 2.6.1.21). Catalysed by D-alanine transaminase: WK25_13970.
* Delta1-Piperideine-2-carboxylate <=> L-Pipecolate. L-Pipecolate + NAD+ <=> Delta1-Piperideine-2-carboxylate + NADH + H+ (R02201, EC 1.5.1.1). Catalysed by 1-piperideine-2-carboxylate/1-pyrroline-2-carboxylate reductase [NAD(P)H]: WK25_24125.
* L-Serine <=> O-Acetyl-L-serine. L-Serine + Acetyl-CoA <=> O-Acetyl-L-serine + CoA (R00586, EC 2.3.1.30). Catalysed by serine O-acetyltransferase: WK25_10065, WK25_19680.
* L-Serine <=> 5,10-Methylenetetrahydromethanopterin. L-Serine + 5,6,7,8-Tetrahydromethanopterin <=> 5,10-Methylenetetrahydromethanopterin + Glycine + H2O (R09099, EC 2.1.2.1). Catalysed by glycine hydroxymethyltransferase: glyA, WK25_15875.
* 2-Phospho-D-glycerate <=> 3-Phospho-D-glycerate (R01518, EC 5.4.2.11). Catalysed by 2,3-bisphosphoglycerate-dependent phosphoglycerate mutase: gpmA (WK25_13785); 2,3-bisphosphoglycerate-dependent phosphoglycerate mutase: WK25_03290.
* alpha-D-Glucose 6-phosphate <=> beta-D-Fructose 6-phosphate (R02740, EC 5.3.1.9). Catalysed by glucose-6-phosphate isomerase: WK25_09315.
* Toluate <=> cis-1,2-Dihydroxy-4-methylcyclohexa-3,5-diene-1-carboxylate. Toluate + Oxygen + NADPH + H+ <=> cis-1,2-Dihydroxy-4-methylcyclohexa-3,5-diene-1-carboxylate + NADP+ (R05291, EC 1.14.12.-). Catalysed by benzoate/toluate 1,2-dioxygenase subunit alpha: WK25_16355; benzoate/toluate 1,2-dioxygenase subunit beta: WK25_16350; benzoate/toluate 1,2-dioxygenase reductase component: WK25_16345.
* cis-1,2-Dihydroxy-4-methylcyclohexa-3,5-diene-1-carboxylate <=> 4-Methylcatechol. cis-1,2-Dihydroxy-4-methylcyclohexa-3,5-diene-1-carboxylate + NADP+ <=> 4-Methylcatechol + CO2 + NADPH + H+ (R05293, EC 1.3.1.67). Catalysed by dihydroxycyclohexadiene carboxylate dehydrogenase: benD.
* Homogentisate <=> 4-Maleylacetoacetate. Homogentisate + Oxygen <=> 4-Maleylacetoacetate (R02519, EC 1.13.11.5). Catalysed by homogentisate 1,2-dioxygenase: WK25_03810.
* 4-Maleylacetoacetate <=> 4-Fumarylacetoacetate (R03181, EC 5.2.1.2). Catalysed by maleylacetoacetate isomerase: WK25_13555.
* Benzene-1,2,4-triol <=> 2-Maleylacetate. Benzene-1,2,4-triol + Oxygen <=> 2-Maleylacetate (R03891, EC 1.13.11.37). Catalysed by hydroxyquinol 1,2-dioxygenase: WK25_22605.
* Benzene-1,2,4-triol <=> 3-Hydroxy-cis,cis-muconate. Benzene-1,2,4-triol + Oxygen <=> 3-Hydroxy-cis,cis-muconate (R04061, EC 1.13.11.37). Catalysed by hydroxyquinol 1,2-dioxygenase: WK25_22605.
* 3-Fumarylpyruvate <=> Fumarate + Pyruvate. 3-Fumarylpyruvate + H2O <=> Fumarate + Pyruvate (R01085, EC 3.7.1.20). Catalysed by fumarylpyruvate hydrolase: WK25_25085.
* 4-Hydroxybenzoate <=> Phenol. 4-Hydroxybenzoate <=> Phenol + CO2 (R01238, EC 4.1.1.61). Catalysed by flavin prenyltransferase: WK25_00235.
* 3,4-Dihydroxybenzoate <=> 3-Carboxy-cis,cis-muconate. 3,4-Dihydroxybenzoate + Oxygen <=> 3-Carboxy-cis,cis-muconate (R01631, EC 1.13.11.3). Catalysed by protocatechuate 3,4-dioxygenase, alpha subunit: WK25_23380; protocatechuate 3,4-dioxygenase, beta subunit: WK25_23385.
* Formate <=> CO2. Formate + NAD+ <=> H+ + CO2 + NADH (R00519, EC 1.17.1.9). Catalysed by formate dehydrogenase major subunit: WK25_04865, WK25_16210, WK25_22490, WK25_22495; formate dehydrogenase iron-sulfur subunit: WK25_04870, WK25_22500; formate dehydrogenase subunit delta: WK25_04860; formate dehydrogenase subunit gamma: WK25_04875, WK25_22505.
* 4-Hydroxybenzoate <=> 3,4-Dihydroxybenzoate. 4-Hydroxybenzoate + Oxygen + NADPH + H+ <=> 3,4-Dihydroxybenzoate + NADP+ + H2O (R01298, EC 1.14.13.2). Catalysed by p-hydroxybenzoate 3-monooxygenase: WK25_19700.
* Benzoate <=> (1R,6S)-1,6-Dihydroxycyclohexa-2,4-diene-1-carboxylate. Benzoate + NADPH + H+ + Oxygen <=> (1R,6S)-1,6-Dihydroxycyclohexa-2,4-diene-1-carboxylate + NADP+ (R05622, EC 1.14.12.10). Catalysed by benzoate/toluate 1,2-dioxygenase subunit alpha: WK25_16355; benzoate/toluate 1,2-dioxygenase subunit beta: WK25_16350; benzoate/toluate 1,2-dioxygenase reductase component: WK25_16345.
* Formaldehyde <=> Formate. Formaldehyde + NAD+ + H2O <=> Formate + NADH + H+ (R00604, EC 1.2.1.46). Catalysed by glutathione-independent formaldehyde dehydrogenase: WK25_27650.
* S-(Hydroxymethyl)glutathione <=> S-Formylglutathione. S-(Hydroxymethyl)glutathione + NAD+ <=> S-Formylglutathione + NADH + H+ (R06983, EC 1.1.1.284). Catalysed by S-(hydroxymethyl)glutathione dehydrogenase / alcohol dehydrogenase: WK25_19040.
* S-Formylglutathione <=> Formate. S-Formylglutathione + H2O <=> Formate + Glutathione (R00527, EC 3.1.2.12). Catalysed by S-formylglutathione hydrolase: WK25_12620.
* 3-Hydroxybenzaldehyde <=> 3-Hydroxybenzoate. 3-Hydroxybenzaldehyde + NAD+ + H2O <=> 3-Hydroxybenzoate + NADH + H+ (R07667, EC 1.2.1.28). Catalysed by benzaldehyde dehydrogenase (NAD): WK25_12530.
* 4-Hydroxybenzaldehyde <=> 4-Hydroxybenzoate. 4-Hydroxybenzaldehyde + NAD+ + H2O <=> 4-Hydroxybenzoate + NADH + H+ (R01293, EC 1.2.1.28). Catalysed by benzaldehyde dehydrogenase (NAD): WK25_12530.
* D-Gluconic acid <=> 6-Phospho-D-gluconate. ATP + D-Gluconic acid <=> ADP + 6-Phospho-D-gluconate (R01737, EC 2.7.1.12). Catalysed by gluconokinase: WK25_03180.
* D-Gluconic acid <=> 2-Keto-D-gluconic acid. D-Gluconic acid + NADP+ <=> 2-Keto-D-gluconic acid + NADPH + H+ (R01739, EC 1.1.1.215). Catalysed by glyoxylate/hydroxypyruvate/2-ketogluconate reductase: WK25_05235, WK25_08435.
* D-Gluconic acid <=> 2-Keto-D-gluconic acid. D-Gluconic acid + FAD <=> 2-Keto-D-gluconic acid + FADH2 (R01741, EC 1.1.99.3). Catalysed by gluconate 2-dehydrogenase alpha chain: WK25_23600; gluconate 2-dehydrogenase gamma chain: WK25_23595; gluconate 2-dehydrogenase (acceptor) , cytochrome c subunit: WK25_23605, WK25_24340.
* L-Aspartate 4-semialdehyde <=> (2S,4S)-4-Hydroxy-2,3,4,5-tetrahydrodipicolinate. L-Aspartate 4-semialdehyde + Pyruvate <=> (2S,4S)-4-Hydroxy-2,3,4,5-tetrahydrodipicolinate + H2O (R10147, EC 4.3.3.7). Catalysed by 4-hydroxy-tetrahydrodipicolinate synthase: WK25_07140, WK25_10140, WK25_14260, WK25_29280.
* 5-Hydroxyectoine <=> (2S,3S)-2-Acetamido-3-hydroxy-4-aminobutyrate. 5-Hydroxyectoine + H2O <=> (2S,3S)-2-Acetamido-3-hydroxy-4-aminobutyrate (R13638, EC 3.5.4.44). Catalysed by ectoine hydrolase: WK25_18050.
* (2S,3S)-2-Acetamido-3-hydroxy-4-aminobutyrate <=> 4-Amino-L-allothreonine. (2S,3S)-2-Acetamido-3-hydroxy-4-aminobutyrate + H2O <=> 4-Amino-L-allothreonine + Acetate (R13639, EC 3.5.1.125). Catalysed by N2-acetyl-L-2,4-diaminobutanoate deacetylase: WK25_18055.
* 2-Oxohept-3-enedioate <=> 2,4-Dihydroxyhept-2-enedioate. 2-Oxohept-3-enedioate + H2O <=> 2,4-Dihydroxyhept-2-enedioate (R04132, EC 4.2.1.-). Catalysed by 2-oxo-hept-3-ene-1,7-dioate hydratase: WK25_23665.
* Pimeloyl-CoA <=> 6-Carboxyhex-2-enoyl-CoA. Pimeloyl-CoA + NAD+ <=> 6-Carboxyhex-2-enoyl-CoA + NADH + H+ (R05311, EC 1.3.1.62). Catalysed by pimeloyl-CoA dehydrogenase large subunit: WK25_10880; pimeloyl-CoA dehydrogenase small subunit: WK25_10875, WK25_13885.
* 3-Hydroxypimeloyl-CoA <=> 3-Oxopimeloyl-CoA. 3-Hydroxypimeloyl-CoA + NAD+ <=> 3-Oxopimeloyl-CoA + NADH + H+ (R05305, EC 1.1.1.35). Catalysed by 3-hydroxyacyl-CoA dehydrogenase: WK25_09260, WK25_13180, WK25_13895.
* 3-Oxopimeloyl-CoA <=> Glutaryl-CoA. 3-Oxopimeloyl-CoA + CoA <=> Glutaryl-CoA + Acetyl-CoA (R05586, EC 2.3.1.16). Catalysed by acetyl-CoA acyltransferase: WK25_09250, WK25_13175.
* Xanthine <=> Urate. Xanthine + NAD+ + H2O <=> Urate + NADH + H+ (R02103, EC 1.17.1.4). Catalysed by xanthine dehydrogenase YagR molybdenum-binding subunit: WK25_14290; xanthine dehydrogenase YagS FAD-binding subunit: WK25_14295; xanthine dehydrogenase FAD-binding subunit: WK25_17145; xanthine dehydrogenase small subunit: WK25_03875; xanthine dehydrogenase large subunit: WK25_03880; xanthine dehydrogenase YagT iron-sulfur-binding subunit: WK25_14300.
* 5-Hydroxyisourate <=> 5-Hydroxy-2-oxo-4-ureido-2,5-dihydro-1H-imidazole-5-carboxylate. 5-Hydroxyisourate + H2O <=> 5-Hydroxy-2-oxo-4-ureido-2,5-dihydro-1H-imidazole-5-carboxylate (R06601, EC 3.5.2.17). Catalysed by 5-hydroxyisourate hydrolase: WK25_09505.
* (S)-Allantoin <=> Allantoate. (S)-Allantoin + H2O <=> Allantoate (R02425, EC 3.5.2.5). Catalysed by allantoinase: WK25_09535.
* Allantoate <=> (S)-Ureidoglycolate + Urea. Allantoate + H2O <=> (S)-Ureidoglycolate + Urea (R02422, EC 3.5.3.4). Catalysed by allantoicase: WK25_03100, WK25_09525.
* Urea <=> HCO3- + Ammonia. Urea + 2 H2O <=> HCO3- + 2 Ammonia (R13420, EC 3.5.1.5). Catalysed by urease subunit alpha: ureC (WK25_04220); urease subunit beta: ureB (WK25_04225); urease subunit gamma: ureA (WK25_04230).
* Ammonia <=> L-Glutamine. ATP + L-Glutamate + Ammonia <=> ADP + Orthophosphate + L-Glutamine (R00253, EC 6.3.1.2). Catalysed by glutamine synthetase: glnA (WK25_10415), WK25_10515, WK25_14490, WK25_26765.
* (S)-Ureidoglycine <=> (S)-Ureidoglycolate. (S)-Ureidoglycine + H2O <=> (S)-Ureidoglycolate + Ammonia (R05554, EC 3.5.3.26). Catalysed by (S)-ureidoglycine aminohydrolase: WK25_28775.
* (S)-Allantoin <=> (R)(-)-Allantoin (R03925, EC 5.1.99.3). Catalysed by allantoin racemase: WK25_09540.
* Acrylic acid <=> Acrylamide. Acrylic acid + Ammonia <=> Acrylamide + H2O (R05551, EC 3.5.1.4). Catalysed by amidase: WK25_01355, WK25_18215, WK25_20730, WK25_25750.
* O-Succinyl-L-homoserine + Hydrogen sulfide <=> L-Homocysteine + Succinate (R01288, EC 2.5.1.-). Catalysed by O-succinylhomoserine sulfhydrylase: WK25_22410.
* Hydrogen sulfide <=> Polysulfide. n Hydrogen sulfide + n Quinone <=> Polysulfide + n Hydroquinone (R10152, EC 1.8.5.4). Catalysed by sulfide:quinone oxidoreductase: WK25_08505.
* 3-Oxoadipate <=> 2-Maleylacetate. 3-Oxoadipate + NAD+ <=> 2-Maleylacetate + NADH + H+ (R02988, EC 1.3.1.32). Catalysed by maleylacetate reductase: WK25_22600.
* 3-Oxoadipate <=> 2-Maleylacetate. 3-Oxoadipate + NADP+ <=> 2-Maleylacetate + NADPH + H+ (R02989, EC 1.3.1.32). Catalysed by maleylacetate reductase: WK25_22600.
* 3-Oxoadipate <=> 3-Oxoadipyl-CoA. Succinyl-CoA + 3-Oxoadipate <=> Succinate + 3-Oxoadipyl-CoA (R02990, EC 2.8.3.6). Catalysed by 3-oxoadipate CoA-transferase, alpha subunit: WK25_19705; 3-oxoadipate CoA-transferase, beta subunit: WK25_19710.
* Methanethiol <=> Hydrogen sulfide. Methanethiol + Oxygen + H2O <=> Hydrogen sulfide + Formaldehyde + Hydrogen peroxide (R01851, EC 1.8.3.4). Catalysed by methanethiol oxidase: WK25_12485.
* Thiosulfate <=> Sulfite. Thiosulfate + Cyanide ion <=> Sulfite + Thiocyanate (R01931, EC 2.8.1.1). Catalysed by thiosulfate/3-mercaptopyruvate sulfurtransferase: WK25_22010.
* D-Glucose 1-phosphate <=> UDP-glucose. UTP + D-Glucose 1-phosphate <=> Diphosphate + UDP-glucose (R00289, EC 2.7.7.9). Catalysed by UTP--glucose-1-phosphate uridylyltransferase: WK25_07025, WK25_18705, WK25_22450.
* UDP-glucose <=> UDP-glucuronate. UDP-glucose + H2O + 2 NAD+ <=> UDP-glucuronate + 2 NADH + 2 H+ (R00286, EC 1.1.1.22). Catalysed by UDPglucose 6-dehydrogenase: WK25_04965, WK25_21770.
* O-Phospho-L-serine <=> L-Serine. O-Phospho-L-serine + H2O <=> L-Serine + Orthophosphate (R00582, EC 3.1.3.3). Catalysed by phosphoserine phosphatase: WK25_08610.
* (R)-Lactate <=> Pyruvate. (R)-Lactate + NAD+ <=> Pyruvate + NADH + H+ (R00704, EC 1.1.1.28). Catalysed by D-lactate dehydrogenase: WK25_03840.
* Ethanol <=> Acetaldehyde. Ethanol + NADP+ <=> Acetaldehyde + NADPH + H+ (R00746, EC 1.1.1.2). Catalysed by alcohol dehydrogenase (NADP+): WK25_15065.
* Ethanol <=> Acetaldehyde. Ethanol + NAD+ <=> Acetaldehyde + NADH + H+ (R00754, EC 1.1.1.1). Catalysed by S-(hydroxymethyl)glutathione dehydrogenase / alcohol dehydrogenase: WK25_19040; alcohol dehydrogenase, propanol-preferring: WK25_08565, WK25_16635, WK25_24575, WK25_24740.
* D-Fructose 1-phosphate <=> Glycerone phosphate. D-Fructose 1-phosphate <=> Glycerone phosphate + D-Glyceraldehyde (R02568, EC 4.1.2.13). Catalysed by fructose-bisphosphate aldolase, class II: WK25_12735.
* alpha-D-Glucose <=> beta-D-Glucose (R01602, EC 5.1.3.3). Catalysed by aldose 1-epimerase: WK25_03015, WK25_17050, WK25_19070.
* beta-D-Glucose <=> D-Glucono-1,5-lactone. beta-D-Glucose + NAD+ <=> D-Glucono-1,5-lactone + NADH + H+ (R01520, EC 1.1.1.47). Catalysed by glucose 1-dehydrogenase: WK25_11565.
* D-Glucono-1,5-lactone <=> D-Gluconic acid. D-Glucono-1,5-lactone + H2O <=> D-Gluconic acid (R01519, EC 3.1.1.17). Catalysed by gluconolactonase: WK25_27330.
* beta-D-Glucose <=> D-Glucono-1,5-lactone. beta-D-Glucose + NADP+ <=> D-Glucono-1,5-lactone + NADPH + H+ (R01521, EC 1.1.1.47). Catalysed by glucose 1-dehydrogenase: WK25_11565.
* beta-D-Glucose <=> beta-D-Glucose 6-phosphate. ATP + beta-D-Glucose <=> ADP + beta-D-Glucose 6-phosphate (R01600, EC 2.7.1.2). Catalysed by glucokinase: WK25_04500.
* alpha-D-Glucose <=> alpha-D-Glucose 6-phosphate. ATP + alpha-D-Glucose <=> ADP + alpha-D-Glucose 6-phosphate (R01786, EC 2.7.1.2). Catalysed by glucokinase: WK25_04500.
* D-Glucose 1-phosphate <=> alpha-D-Glucose 6-phosphate (R00959, EC 5.4.2.2). Catalysed by phosphomannomutase / phosphoglucomutase: WK25_04185.
* Butanal <=> Butanoyl-CoA. Butanal + CoA + NAD+ <=> Butanoyl-CoA + NADH + H+ (R01172, EC 1.2.1.10). Catalysed by acetaldehyde dehydrogenase: WK25_27485.
* Butanoyl-CoA <=> Crotonoyl-CoA. Butanoyl-CoA + NAD+ <=> Crotonoyl-CoA + NADH + H+ (R01171, EC 1.3.1.44). Catalysed by enoyl-[acyl-carrier protein] reductase / trans-2-enoyl-CoA reductase (NAD+): WK25_28815.
* myo-Inositol <=> 2,4,6/3,5-Pentahydroxycyclohexanone. myo-Inositol + NAD+ <=> 2,4,6/3,5-Pentahydroxycyclohexanone + NADH + H+ (R01183, EC 1.1.1.18). Catalysed by myo-inositol 2-dehydrogenase / D-chiro-inositol 1-dehydrogenase: WK25_06965.
* 2,4,6/3,5-Pentahydroxycyclohexanone <=> 3D-3,5/4-Trihydroxycyclohexane-1,2-dione. 2,4,6/3,5-Pentahydroxycyclohexanone <=> 3D-3,5/4-Trihydroxycyclohexane-1,2-dione + H2O (R02782, EC 4.2.1.44). Catalysed by inosose dehydratase: WK25_06930, WK25_06970.
* 3D-3,5/4-Trihydroxycyclohexane-1,2-dione <=> 5-Deoxy-D-glucuronate. 3D-3,5/4-Trihydroxycyclohexane-1,2-dione + H2O <=> 5-Deoxy-D-glucuronate (R08603, EC 3.7.1.22). Catalysed by 3D-(3,5/4)-trihydroxycyclohexane-1,2-dione acylhydrolase (decyclizing): WK25_06935.
